A KEGG organism pathway
Organism: Nostoc sp. PCC 7120 (Prokaryotes > Bacteria > Cyanobacteriota > Nostoc)
Projected from a reference pathway through KEGG orthologs, so not all of it need apply to this organism.

Interactions and regulation (reference wiring, genes placed by orthology):
Key: -> activation, -| inhibition, => induced expression, =| repressed expression, --- binding, -+- dissociation, ..> indirect effect, -/- lost interaction, ... state change.
all0067 [MMAB] -> Cob(II)alamin (binding/association)

Genes:
all0067: cob(I)alamin adenosyltransferase [K00798; EC 2.5.1.17]
alr0308: 5-methyltetrahydrofolate--homocysteine S-methyltransferase [K00548; EC 2.1.1.13]

This pathway is Cobalamin transport and metabolism - Nostoc sp. PCC 7120.
KEGG pathway ana04980
Class: Organismal Systems > Digestive system
